Citric Acid Cycle in Escherichia coli (genome 562.60446)
Subsystem of BiGGr 562_60446, a genome-scale metabolic model of Escherichia coli (genome 562.60446). It holds 12 reactions and 21 genes.
The model file names no subsystems; reactions are grouped by the subsystem or pathway that their identifiers have in BiGG, VMH, KEGG or MetaCyc, so a group may be only a fragment of its pathway.

1. fumarate reductase, EC 1.3.99.1
   2-demethylmenaquinol-8 + fumarate(2-) -> 2-demethylmenaquinone-8 + succinate(2-)  (cytosol)
   Genes: IAJMOOJM_02311 and IAJMOOJM_02312 and IAJMOOJM_02310 and IAJMOOJM_02309

2. succinyl-CoA synthetase (ADP-forming), EC 6.2.1.5
   ATP(4-) + coenzyme A(4-) + succinate(2-) <-> ADP(3-) + phosphate + succinyl-CoA(5-)  (cytosol)
   Genes: IAJMOOJM_01403 and IAJMOOJM_01404
   Rhea 17661

3. fumarase, EC 4.2.1.2
   fumarate(2-) + H2O <-> (S)-malate(2-)  (cytosol)
   Genes: IAJMOOJM_00503 or IAJMOOJM_02343 or IAJMOOJM_00504
   Rhea 12460

4. Malate dehydrogenase (menaquinone 8 as acceptor)
   (S)-malate(2-) + menaquinone-8 -> menaquinol-8 + oxaloacetate(2-)  (cytosol)
   Genes: IAJMOOJM_04289
   Rhea 29087

5. fumarate reductase
   fumarate(2-) + menaquinol-8 -> menaquinone-8 + succinate(2-)  (cytosol)
   Genes: IAJMOOJM_02311 and IAJMOOJM_02312 and IAJMOOJM_02310 and IAJMOOJM_02309
   Rhea 29215

6. citrate synthase, EC 2.3.3.1, 2.3.3.16, 2.3.3.3
   acetyl-CoA(4-) + H2O + oxaloacetate(2-) -> citrate(3-) + coenzyme A(4-) + hydron  (cytosol)
   Genes: IAJMOOJM_01412
   Rhea 16845

7. Citrate lyase, EC 4.1.3.6
   citrate(3-) -> acetate + oxaloacetate(2-)  (cytosol)
   Genes: IAJMOOJM_01503 and IAJMOOJM_01500 and IAJMOOJM_01501 and IAJMOOJM_01502
   Rhea 10760

8. 2-Oxogluterate dehydrogenase, EC 1.2.1.52, 1.2.4.2, 1.8.1.4
   2-oxoglutarate(2-) + coenzyme A(4-) + NAD(1-) -> CO2 + NADH(2-) + succinyl-CoA(5-)  (cytosol)
   Genes: IAJMOOJM_01405 and IAJMOOJM_01970 and IAJMOOJM_01406
   Rhea 27786

9. Malate dehydrogenase (ubiquinone 8 as acceptor)
   (S)-malate(2-) + ubiquinone-8 -> oxaloacetate(2-) + ubiquinol-8  (cytosol)
   Genes: IAJMOOJM_04289
   Rhea 29083

10. malate oxidase, EC 1.1.5.4
   (S)-malate(2-) + dioxygen -> hydrogen peroxide + oxaloacetate(2-)  (cytosol)

11. aconitase (half-reaction B, Isocitrate hydro-lyase), EC 4.2.1.3
   cis-aconitate(3-) + H2O <-> isocitrate(3-)  (cytosol)
   Genes: IAJMOOJM_01968 or IAJMOOJM_00762

12. isocitrate dehydrogenase (NADP), EC 1.1.1.42
   isocitrate(3-) + NADP(3-) <-> 2-oxoglutarate(2-) + CO2 + NADPH(4-)  (cytosol)
   Genes: IAJMOOJM_00884